Glycerophospholipid metabolism in an organism or community that the file does not name
Subsystem of SRR9222458.asm1 (Gibbons-Lab/2021_microbiome_course_data), a genome-scale metabolic model of an organism or community that the file does not name. It holds 97 reactions and 18 genes.
The model file names no subsystems; reactions are grouped by the subsystem or pathway that their identifiers have in BiGG, VMH, KEGG or MetaCyc, so a group may be only a fragment of its pathway.

reaction | equation | compartment | EC | gene rule | PMID
2-acyl-glycerophospho-ethanolamine acyltransferase (n-C12:0) | 2-Acyl-sn-glycero-3-phosphoethanolamine (n-C12:0) + ATP + Dodecanoate (n-C12:0) -> AMP + Phosphatidylethanolamine (didodecanoyl, n-C12:0) + Diphosphate | cytosol | - | k141_136_61 or k141_35_55 | -
2-acyl-glycerophospho-ethanolamine acyltransferase (n-C14:0) | 2-Acyl-sn-glycero-3-phosphoethanolamine (n-C14:0) + ATP + Tetradecanoate (n-C14:0) -> AMP + Phosphatidylethanolamine (ditetradecanoyl, n-C14:0) + Diphosphate | cytosol | - | k141_136_61 or k141_35_55 | -
2-acyl-glycerophospho-ethanolamine acyltransferase (n-C16:0) | 2-Acyl-sn-glycero-3-phosphoethanolamine (n-C16:0) + ATP + Hexadecanoate (n-C16:0) -> AMP + Phosphatidylethanolamine (dihexadecanoyl, n-C16:0) + Diphosphate | cytosol | 2.3.1.40 | k141_136_61 or k141_35_55 | -
2-acyl-glycerophospho-ethanolamine acyltransferase (n-C18:0) | 2-Acyl-sn-glycero-3-phosphoethanolamine (n-C18:0) + ATP + Octadecanoate (n-C18:0) -> AMP + Phosphatidylethanolamine (dioctadecanoyl, n-C18:0) + Diphosphate | cytosol | 2.3.1.40 | k141_136_61 or k141_35_55 | -
2-acyl-glycerophospho-ethanolamine acyltransferase (n-C18:1) | 2-Acyl-sn-glycero-3-phosphoethanolamine (n-C18:1) + ATP + Octadecenoate (n-C18:1) -> AMP + Phosphatidylethanolamine (dioctadec-11-enoyl, n-C18:1) + Diphosphate | cytosol | - | k141_136_61 or k141_35_55 | -
2-acyl-glycerophospho-glycerol acyltransferase (n-C12:0) | 2-Acyl-sn-glycero-3-phosphoglycerol (n-C12:0) + ATP + Dodecanoate (n-C12:0) -> AMP + Phosphatidylglycerol (didodecanoyl, n-C12:0) + Diphosphate | cytosol | - | k141_136_61 or k141_35_55 | -
2-acyl-glycerophospho-glycerol acyltransferase (n-C14:0) | 2-Acyl-sn-glycero-3-phosphoglycerol (n-C14:0) + ATP + Tetradecanoate (n-C14:0) -> AMP + Phosphatidylglycerol (ditetradecanoyl, n-C14:0) + Diphosphate | cytosol | - | k141_136_61 or k141_35_55 | -
2-acyl-glycerophospho-glycerol acyltransferase (n-C16:0) | 2-Acyl-sn-glycero-3-phosphoglycerol (n-C16:0) + ATP + Hexadecanoate (n-C16:0) -> AMP + Phosphatidylglycerol (dihexadecanoyl, n-C16:0) + Diphosphate | cytosol | - | k141_136_61 or k141_35_55 | -
Cardiolipin synthase (n-C16:0) | 2 Phosphatidylglycerol (dihexadecanoyl, n-C16:0) <-> Cardiolipin (tetrahexadecanoyl, n-C16:0) + Glycerol | cytosol | - | k141_163_18 or k141_71_6 | -
CLS | CDP-1,2-dihexadecanoylglycerol + Phosphatidylglycerol (dihexadecanoyl, n-C16:0) <-> Cardiolipin (tetrahexadecanoyl, n-C16:0) + CMP + H+ | cytosol | - | - | -
2-acyl-glycerophospho-glycerol acyltransferase (n-C18:0) | 2-Acyl-sn-glycero-3-phosphoglycerol (n-C18:0) + ATP + Octadecanoate (n-C18:0) -> AMP + Phosphatidylglycerol (dioctadecanoyl, n-C18:0) + Diphosphate | cytosol | - | k141_136_61 or k141_35_55 | -
2-acyl-glycerophospho-glycerol acyltransferase (n-C18:1) | 2-Acyl-sn-glycero-3-phosphoglycerol (n-C18:1) + ATP + Octadecenoate (n-C18:1) -> AMP + Phosphatidylglycerol (dioctadec-11-enoyl, n-C18:1) + Diphosphate | cytosol | - | k141_136_61 or k141_35_55 | -
Acyl-(acyl carrier protein):phosphate acyltransferase (C12:0) | Dodecanoyl-ACP (n-C12:0ACP) + H+ + Phosphate -> Acyl carrier protein + Dodecanoly-phosphate (n-C12:0) | cytosol | - | k141_146_18 or (k141_146_18 and k141_99_51) | -
Acyl-phosphate:glycerol-3-phosphate acyltransferase (C12:0) | Dodecanoly-phosphate (n-C12:0) + Glycerol 3-phosphate -> 1-dodecanoyl-sn-glycerol 3-phosphate + H+ + Phosphate | cytosol | - | k141_61_76 | -
1-tetradecanoyl-sn-glycerol 3-phosphate O-acyltransferase (n-C12:0) | 1-dodecanoyl-sn-glycerol 3-phosphate + Dodecanoyl-ACP (n-C12:0ACP) -> Acyl carrier protein + 1,2-didodecanoyl-sn-glycerol 3-phosphate | cytosol | 2.3.1.51 | k141_44_11 or k141_46_47 | -
CDP-diacylglycerol synthetase (n-C12:0) | CTP + H+ + 1,2-didodecanoyl-sn-glycerol 3-phosphate -> CDP-1,2-didodecanoylglycerol + Diphosphate | cytosol | 2.7.7.41 | k141_54_59 or k141_65_31 | -
Phosphatidylglycerol synthase (n-C12:0) | CDP-1,2-didodecanoylglycerol + Glycerol 3-phosphate -> CMP + H+ + Phosphatidylglycerophosphate (didodecanoyl, n-C12:0) | cytosol | 2.7.8.5 | k141_52_80 | -
Acyl-(acyl carrier protein):phosphate acyltransferase (C14:1) | H+ + Phosphate + Cis-tetradec-7-enoyl-[acyl-carrier protein] (n-C14:1) -> Acyl carrier protein + Tetradecanoyl-phosphate (n-C14:1) | cytosol | - | k141_146_18 or (k141_146_18 and k141_99_51) | -
Acyl-phosphate:glycerol-3-phosphate acyltransferase (C14:1) | Glycerol 3-phosphate + Tetradecanoyl-phosphate (n-C14:1) -> 1-tetradec-7-enoyl-sn-glycerol 3-phosphate + H+ + Phosphate | cytosol | - | k141_61_76 | -
1-tetradec-7-enoyl-sn-glycerol 3-phosphate O-acyltransferase (n-C14:1) | 1-tetradec-7-enoyl-sn-glycerol 3-phosphate + Cis-tetradec-7-enoyl-[acyl-carrier protein] (n-C14:1) -> Acyl carrier protein + 1,2-ditetradec-7-enoyl-sn-glycerol 3-phosphate | cytosol | 2.3.1.51 | k141_46_47 | -
CDP-diacylglycerol synthetase (n-C14:1) | CTP + H+ + 1,2-ditetradec-7-enoyl-sn-glycerol 3-phosphate -> CDP-1,2-ditetradec-7-enoylglycerol + Diphosphate | cytosol | 2.7.7.41 | k141_65_31 | -
Phosphatidylglycerol synthase (n-C14:1) | CDP-1,2-ditetradec-7-enoylglycerol + Glycerol 3-phosphate -> CMP + H+ + Phosphatidylglycerophosphate (ditetradec-7-enoyl, n-C14:1) | cytosol | - | k141_52_80 | -
Acyl-(acyl carrier protein):phosphate acyltransferase (C16:1) | H+ + Cis-hexadec-9-enoyl-[acyl-carrier protein] (n-C16:1) + Phosphate -> Acyl carrier protein + Hexadecanoyl-phosphate (n-C16:1) | cytosol | - | k141_146_18 or (k141_146_18 and k141_99_51) | -
Acyl-phosphate:glycerol-3-phosphate acyltransferase (C16:1) | Glycerol 3-phosphate + Hexadecanoyl-phosphate (n-C16:1) -> 1-hexadec-9-enoyl-sn-glycerol 3-phosphate + H+ + Phosphate | cytosol | - | k141_61_76 | -
1-hexadec-7-enoyl-sn-glycerol 3-phosphate O-acyltransferase (n-C16:1) | 1-hexadec-9-enoyl-sn-glycerol 3-phosphate + Cis-hexadec-9-enoyl-[acyl-carrier protein] (n-C16:1) -> Acyl carrier protein + 1,2-dihexadec-9-enoyl-sn-glycerol 3-phosphate | cytosol | 2.3.1.51 | k141_44_11 or k141_46_47 | -
CDP-diacylglycerol synthetase (n-C16:1) | CTP + H+ + 1,2-dihexadec-9-enoyl-sn-glycerol 3-phosphate -> CDP-1,2-dihexadec-9-enoylglycerol + Diphosphate | cytosol | 2.7.7.41 | k141_54_59 or k141_65_31 | -
Phosphatidylglycerol synthase (n-C16:1) | CDP-1,2-dihexadec-9-enoylglycerol + Glycerol 3-phosphate -> CMP + H+ + Phosphatidylglycerophosphate (dihexadec-9-enoyl, n-C16:1) | cytosol | 2.7.8.5 | k141_52_80 | -
Diacylglycerol kinase (n-C14:0) | 1,2-Diacyl-sn-glycerol (ditetradecanoyl, n-C14:0) + ATP -> ADP + H+ + 1,2-ditetradecanoyl-sn-glycerol 3-phosphate | cytosol | - | - | -
CDP-diacylglycerol synthetase (n-C14:0) | CTP + H+ + 1,2-ditetradecanoyl-sn-glycerol 3-phosphate -> CDP-1,2-ditetradecanoylglycerol + Diphosphate | cytosol | 2.7.7.41 | k141_54_59 or k141_65_31 | -
Phosphatidylglycerol synthase (n-C14:0) | CDP-1,2-ditetradecanoylglycerol + Glycerol 3-phosphate -> CMP + H+ + Phosphatidylglycerophosphate (ditetradecanoyl, n-C14:0) | cytosol | - | k141_52_80 | -
Diacylglycerol kinase (n-C16:0) | 1,2-Diacyl-sn-glycerol (dihexadecanoyl, n-C16:0) + ATP -> ADP + H+ + 1,2-dihexadecanoyl-sn-glycerol 3-phosphate | cytosol | 2.7.1.107 | - | -
CDP-diacylglycerol synthetase (n-C16:0) | CTP + H+ + 1,2-dihexadecanoyl-sn-glycerol 3-phosphate -> CDP-1,2-dihexadecanoylglycerol + Diphosphate | cytosol | 2.7.7.41 | k141_54_59 or k141_65_31 | -
Phosphatidylglycerol synthase (n-C16:0) | CDP-1,2-dihexadecanoylglycerol + Glycerol 3-phosphate -> CMP + H+ + Phosphatidylglycerophosphate (dihexadecanoyl, n-C16:0) | cytosol | 2.7.8.5 | k141_52_80 | -
Phosphatidylglycerol phosphate phosphatase (n-C16:0) | H2O + Phosphatidylglycerophosphate (dihexadecanoyl, n-C16:0) -> Phosphatidylglycerol (dihexadecanoyl, n-C16:0) + Phosphate | cytosol | 3.1.3.27 | k141_136_13 | -
Diacylglycerol kinase (n-C18:0) | 1,2-Diacyl-sn-glycerol (dioctadecanoyl, n-C18:0) + ATP -> ADP + H+ + 1,2-dioctadecanoyl-sn-glycerol 3-phosphate | cytosol | - | - | -
CDP-diacylglycerol synthetase (n-C18:0) | CTP + H+ + 1,2-dioctadecanoyl-sn-glycerol 3-phosphate -> CDP-1,2-dioctadecanoylglycerol + Diphosphate | cytosol | 2.7.7.41 | k141_54_59 or k141_65_31 | -
Phosphatidylglycerol synthase (n-C18:0) | CDP-1,2-dioctadecanoylglycerol + Glycerol 3-phosphate -> CMP + H+ + Phosphatidylglycerophosphate (dioctadecanoyl, n-C18:0) | cytosol | 2.7.8.5 | k141_52_80 | -
Diacylglycerol kinase (n-C18:1) | 1,2-Diacyl-sn-glycerol (dioctadec-11-enoyl, n-C18:1) + ATP -> ADP + H+ + 1,2-dioctadec-11-enoyl-sn-glycerol 3-phosphate | cytosol | - | - | -
CDP-diacylglycerol synthetase (n-C18:1) | CTP + H+ + 1,2-dioctadec-11-enoyl-sn-glycerol 3-phosphate -> CDP-1,2-dioctadec-11-enoylglycerol + Diphosphate | cytosol | 2.7.7.41 | k141_54_59 or k141_65_31 | -
Phosphatidylglycerol synthase (n-C18:1) | CDP-1,2-dioctadec-11-enoylglycerol + Glycerol 3-phosphate -> CMP + H+ + Phosphatidylglycerophosphate (dioctadec-11-enoyl, n-C18:1) | cytosol | 2.7.8.5 | k141_52_80 | -
Glycerophosphodiester phosphodiesterase (Glycerophosphocholine) | Sn-Glycero-3-phosphocholine + H2O -> Choline + Glycerol 3-phosphate + H+ | cytosol | 3.1.4.2, 3.1.4.46 | k141_99_41 | -
Glycerol-3-phosphate acyltransferase (C12:0) | Dodecanoyl-ACP (n-C12:0ACP) + Glycerol 3-phosphate -> 1-dodecanoyl-sn-glycerol 3-phosphate + Acyl carrier protein | cytosol | 2.3.1.15 | k141_146_18 or k141_99_51 | -
Glycerol-3-phosphate acyltransferase (C14:1) | Glycerol 3-phosphate + Cis-tetradec-7-enoyl-[acyl-carrier protein] (n-C14:1) -> 1-tetradec-7-enoyl-sn-glycerol 3-phosphate + Acyl carrier protein | cytosol | 2.3.1.15 | k141_99_51 | -
Glycerol-3-phosphate acyltransferase (C16:1) | Glycerol 3-phosphate + Cis-hexadec-9-enoyl-[acyl-carrier protein] (n-C16:1) -> 1-hexadec-9-enoyl-sn-glycerol 3-phosphate + Acyl carrier protein | cytosol | 2.3.1.15 | k141_146_18 or k141_99_51 | -
Glycerol 3 phosphate dehydrogenase  NAD | Dihydroxyacetone phosphate + H+ + NADH <-> Glycerol 3-phosphate + NAD+ | cytosol | 1.1.1.8, 1.1.1.94 | k141_12_48 or k141_61_40 | -
Glycerol 3 phosphate dehydrogenase  menaquinone 7 | Glycerol 3-phosphate + Menaquinone 7 -> Dihydroxyacetone phosphate + Menaquinol 7 | cytosol | - | - | -
Glycerophosphodiester phosphodiesterase (Glycerophosphoethanolamine) | Sn-Glycero-3-phosphoethanolamine + H2O -> Ethanolamine + Glycerol 3-phosphate + H+ | cytosol | 3.1.4.2, 3.1.4.46 | k141_99_41 | -
Glycerophosphodiester phosphodiesterase (Glycerophosphoserine) | Glycerophosphoserine + H2O -> Glycerol 3-phosphate + H+ + L-Serine | cytosol | 3.1.4.46 | k141_99_41 | -
Glycerophosphodiester phosphodiesterase (Glycerophosphoinositol) | Sn-Glycero-3-phospho-1-inositol + H2O -> Glycerol 3-phosphate + H+ + Myo-Inositol | cytosol | 3.1.4.44 | k141_99_41 | -
Lysophospholipase L2 (2-acylglycerophosphotidate, n-C14:1) | 2-tetradec-7-enoyl-sn-glycerol 3-phosphate + H2O -> Glycerol 3-phosphate + 2 H+ + Tetradecenoate (n-C14:1) | cytosol | 3.1.1.5 | - | -
2-acyl-glycerophospho-ethanolamine acyltransferase (n-C14:1) | 2-Acyl-sn-glycero-3-phosphoethanolamine (n-C14:1) + ATP + Tetradecenoate (n-C14:1) -> AMP + Phosphatidylethanolamine (ditetradec-7-enoyl, n-C14:1) + Diphosphate | cytosol | - | k141_136_61 or k141_35_55 | -
2-acyl-glycerophospho-glycerol acyltransferase (n-C14:1) | 2-Acyl-sn-glycero-3-phosphoglycerol (n-C14:1) + ATP + Tetradecenoate (n-C14:1) -> AMP + Phosphatidylglycerol (ditetradec-7-enoyl, n-C14:1) + Diphosphate | cytosol | - | k141_136_61 or k141_35_55 | -
Lysophospholipase L2 (2-acylglycerophosphotidate, n-C16:1) | 2-hexadec-9-enoyl-sn-glycerol 3-phosphate + H2O -> Glycerol 3-phosphate + 2 H+ + Hexadecenoate (n-C16:1) | cytosol | - | - | -
2-acyl-glycerophospho-ethanolamine acyltransferase (n-C16:1) | 2-Acyl-sn-glycero-3-phosphoethanolamine (n-C16:1) + ATP + Hexadecenoate (n-C16:1) -> AMP + Phosphatidylethanolamine (dihexadec-9enoyl, n-C16:1) + Diphosphate | cytosol | - | k141_136_61 or k141_35_55 | -
2-acyl-glycerophospho-glycerol acyltransferase (n-C16:1) | 2-Acyl-sn-glycero-3-phosphoglycerol (n-C16:1) + ATP + Hexadecenoate (n-C16:1) -> AMP + Phosphatidylglycerol (dihexadec-9-enoyl, n-C16:1) + Diphosphate | cytosol | - | k141_136_61 or k141_35_55 | -
Lysophospholipase L2 (2-acylglycerophosphoglycerol, n-C14:1) | 2-Acyl-sn-glycero-3-phosphoglycerol (n-C14:1) + H2O -> Glycerophosphoglycerol + H+ + Tetradecenoate (n-C14:1) | cytosol | - | - | -
Glycerophosphodiester phosphodiesterase (Glycerophosphoglycerol) | Glycerophosphoglycerol + H2O -> Glycerol 3-phosphate + Glycerol + H+ | cytosol | 3.1.4.46 | k141_99_41 | -
Lysophospholipase L2 (2-acylglycerophosphoglycerol, n-C16:1) | 2-Acyl-sn-glycero-3-phosphoglycerol (n-C16:1) + H2O -> Glycerophosphoglycerol + H+ + Hexadecenoate (n-C16:1) | cytosol | - | - | -
Phosphatidylglycerol phosphate phosphatase (periplasm, n-C14:0) | H2O + Phosphatidylglycerophosphate (didodecanoyl, n-C12:0) -> Phosphatidylglycerol (didodecanoyl, n-C12:0) + Phosphate | periplasm | 3.1.3.27 | - | -
Phospholipase A1 (phosphatidylglycerol, n-C12:0) (periplasm) | H2O + Phosphatidylglycerol (didodecanoyl, n-C12:0) -> 2-Acyl-sn-glycero-3-phosphoglycerol (n-C12:0) + Dodecanoate (n-C12:0) + H+ | periplasm | - | - | -
Phospholipase A2 (phosphatidylglycerol, n-C12:0) (periplasm) | H2O + Phosphatidylglycerol (didodecanoyl, n-C12:0) -> 1-Acyl-sn-glycero-3-phosphoglycerol (n-C12:0) + Dodecanoate (n-C12:0) + H+ | periplasm | - | - | -
Lysophospholipase L1 (2-acylglycerophosphoglycerol, n-C12:0) (periplasm) | 1-Acyl-sn-glycero-3-phosphoglycerol (n-C12:0) + H2O -> Dodecanoate (n-C12:0) + Glycerophosphoglycerol + H+ | periplasm | - | - | -
Phosphatidylglycerol phosphate phosphatase (periplasm, n-C14:0) | H2O + Phosphatidylglycerophosphate (ditetradecanoyl, n-C14:0) -> Phosphatidylglycerol (ditetradecanoyl, n-C14:0) + Phosphate | periplasm | - | - | -
Cardiolipin synthase (periplasmic, n-C14:0) | 2 Phosphatidylglycerol (ditetradecanoyl, n-C14:0) <-> Cardiolipin (tetratetradecanoyl, n-C14:0) + Glycerol | periplasm | - | k141_163_18 or k141_64_2 or k141_71_5 or k141_71_6 | -
Cardiolipin hydrolase (periplasm, n-C14:0) | Cardiolipin (tetratetradecanoyl, n-C14:0) + H2O -> H+ + 1,2-ditetradecanoyl-sn-glycerol 3-phosphate + Phosphatidylglycerol (ditetradecanoyl, n-C14:0) | periplasm | - | - | -
Phosphatidate phosphatase (periplasmic, n-C14:0) | H2O + 1,2-ditetradecanoyl-sn-glycerol 3-phosphate -> 1,2-Diacyl-sn-glycerol (ditetradecanoyl, n-C14:0) + Phosphate | periplasm | - | - | -
Phospholipase A1 (phosphatidylglycerol, n-C14:0) (periplasm) | H2O + Phosphatidylglycerol (ditetradecanoyl, n-C14:0) -> 2-Acyl-sn-glycero-3-phosphoglycerol (n-C14:0) + H+ + Tetradecanoate (n-C14:0) | periplasm | - | - | -
Cardiolipin synthase (periplasmic, n-C16:0) | 2 Phosphatidylglycerol (dihexadecanoyl, n-C16:0) <-> Cardiolipin (tetrahexadecanoyl, n-C16:0) + Glycerol | periplasm | - | k141_163_18 or k141_64_2 or k141_71_5 or k141_71_6 | -
Cardiolipin hydrolase (periplasm, n-C16:0) | Cardiolipin (tetrahexadecanoyl, n-C16:0) + H2O -> H+ + 1,2-dihexadecanoyl-sn-glycerol 3-phosphate + Phosphatidylglycerol (dihexadecanoyl, n-C16:0) | periplasm | - | - | -
Phosphatidate phosphatase (periplasmic, n-C16:0) | H2O + 1,2-dihexadecanoyl-sn-glycerol 3-phosphate -> 1,2-Diacyl-sn-glycerol (dihexadecanoyl, n-C16:0) + Phosphate | periplasm | 3.1.3.4 | - | -
Phospholipase A1 (phosphatidylglycerol, n-C16:0) (periplasm) | H2O + Phosphatidylglycerol (dihexadecanoyl, n-C16:0) -> 2-Acyl-sn-glycero-3-phosphoglycerol (n-C16:0) + H+ + Hexadecanoate (n-C16:0) | periplasm | - | - | -
Cardiolipin synthase (periplasmic, n-C18:0) | 2 Phosphatidylglycerol (dioctadecanoyl, n-C18:0) <-> Cardiolipin (tetraoctadecanoyl, n-C18:0) + Glycerol | periplasm | - | k141_163_18 or k141_64_2 or k141_71_5 or k141_71_6 | -
Cardiolipin hydrolase (periplasm, n-C18:0) | Cardiolipin (tetraoctadecanoyl, n-C18:0) + H2O -> H+ + 1,2-dioctadecanoyl-sn-glycerol 3-phosphate + Phosphatidylglycerol (dioctadecanoyl, n-C18:0) | periplasm | - | - | -
Phosphatidate phosphatase (periplasmic, n-C18:0) | H2O + 1,2-dioctadecanoyl-sn-glycerol 3-phosphate -> 1,2-Diacyl-sn-glycerol (dioctadecanoyl, n-C18:0) + Phosphate | periplasm | - | - | -
Phospholipase A1 (phosphatidylglycerol, n-C18:0) (periplasm) | H2O + Phosphatidylglycerol (dioctadecanoyl, n-C18:0) -> 2-Acyl-sn-glycero-3-phosphoglycerol (n-C18:0) + H+ + Octadecanoate (n-C18:0) | periplasm | - | - | -
Cardiolipin synthase (periplasmic, n-C18:1) | 2 Phosphatidylglycerol (dioctadec-11-enoyl, n-C18:1) <-> Cardiolipin (tetraoctadec-11-enoyl, n-C18:1) + Glycerol | periplasm | - | k141_163_18 or k141_64_2 or k141_71_5 or k141_71_6 | -
Cardiolipin hydrolase (periplasm, n-C18:1) | Cardiolipin (tetraoctadec-11-enoyl, n-C18:1) + H2O -> H+ + 1,2-dioctadec-11-enoyl-sn-glycerol 3-phosphate + Phosphatidylglycerol (dioctadec-11-enoyl, n-C18:1) | periplasm | - | - | -
Phosphatidate phosphatase (periplasmic, n-C18:1) | H2O + 1,2-dioctadec-11-enoyl-sn-glycerol 3-phosphate -> 1,2-Diacyl-sn-glycerol (dioctadec-11-enoyl, n-C18:1) + Phosphate | periplasm | - | - | -
Phospholipase A1  phosphatidylglycerol  n C181   periplasm | H2O + Phosphatidylglycerol (dioctadec-11-enoyl, n-C18:1) -> 2-Acyl-sn-glycero-3-phosphoglycerol (n-C18:1) + H+ + Vaccenic acid | periplasm | - | - | -
Phosphatidylglycerol phosphate phosphatase (periplasm, n-C14:1) | H2O + Phosphatidylglycerophosphate (ditetradec-7-enoyl, n-C14:1) -> Phosphatidylglycerol (ditetradec-7-enoyl, n-C14:1) + Phosphate | periplasm | - | - | -
Phospholipase A1 (phosphatidylglycerol, n-C14:1) (periplasm) | H2O + Phosphatidylglycerol (ditetradec-7-enoyl, n-C14:1) -> 2-Acyl-sn-glycero-3-phosphoglycerol (n-C14:1) + H+ + Tetradecenoate (n-C14:1) | periplasm | - | - | -
Phosphatidylglycerol phosphate phosphatase (periplasm, n-C16:0) | H2O + Phosphatidylglycerophosphate (dihexadecanoyl, n-C16:0) -> Phosphatidylglycerol (dihexadecanoyl, n-C16:0) + Phosphate | periplasm | 3.1.3.27 | - | -
Phosphatidylglycerol phosphate phosphatase (periplasm, n-C16:1) | H2O + Phosphatidylglycerophosphate (dihexadec-9-enoyl, n-C16:1) -> Phosphatidylglycerol (dihexadec-9-enoyl, n-C16:1) + Phosphate | periplasm | 3.1.3.27 | - | -
Phospholipase A1 (phosphatidylglycerol, n-C16:1) (periplasm) | H2O + Phosphatidylglycerol (dihexadec-9-enoyl, n-C16:1) -> 2-Acyl-sn-glycero-3-phosphoglycerol (n-C16:1) + H+ + Hexadecenoate (n-C16:1) | periplasm | - | - | -
Phosphatidylglycerol phosphate phosphatase (periplasm, n-C18:0) | H2O + Phosphatidylglycerophosphate (dioctadecanoyl, n-C18:0) -> Phosphatidylglycerol (dioctadecanoyl, n-C18:0) + Phosphate | periplasm | 3.1.3.27 | - | -
Phosphatidylglycerol phosphate phosphatase (periplasm, n-C18:1) | H2O + Phosphatidylglycerophosphate (dioctadec-11-enoyl, n-C18:1) -> Phosphatidylglycerol (dioctadec-11-enoyl, n-C18:1) + Phosphate | periplasm | 3.1.3.27 | - | -
Phospholipase A1 (phosphatidate, n-C14:1) (periplasm) | H2O + 1,2-ditetradec-7-enoyl-sn-glycerol 3-phosphate -> 2-tetradec-7-enoyl-sn-glycerol 3-phosphate + Tetradecenoate (n-C14:1) | periplasm | 3.1.1.32 | - | -
Phospholipase A1 (phosphatidate, n-C16:1) (periplasm) | H2O + 1,2-dihexadec-9-enoyl-sn-glycerol 3-phosphate -> 2-hexadec-9-enoyl-sn-glycerol 3-phosphate + Hexadecenoate (n-C16:1) | periplasm | - | - | -
Phospholipase A1 (phosphatidylethanolamine, n-C12:0) (periplasm) | H2O + Phosphatidylethanolamine (didodecanoyl, n-C12:0) -> 2-Acyl-sn-glycero-3-phosphoethanolamine (n-C12:0) + Dodecanoate (n-C12:0) + H+ | periplasm | - | - | -
Phospholipase A1 (phosphatidylethanolamine, n-C14:0) (periplasm) | H2O + Phosphatidylethanolamine (ditetradecanoyl, n-C14:0) -> 2-Acyl-sn-glycero-3-phosphoethanolamine (n-C14:0) + H+ + Tetradecanoate (n-C14:0) | periplasm | - | - | -
Phospholipase A1 (phosphatidylethanolamine, n-C14:1) (periplasm) | H2O + Phosphatidylethanolamine (ditetradec-7-enoyl, n-C14:1) -> 2-Acyl-sn-glycero-3-phosphoethanolamine (n-C14:1) + H+ + Tetradecenoate (n-C14:1) | periplasm | - | - | -
Phospholipase A1 (phosphatidylethanolamine, n-C16:0) (periplasm) | H2O + Phosphatidylethanolamine (dihexadecanoyl, n-C16:0) -> 2-Acyl-sn-glycero-3-phosphoethanolamine (n-C16:0) + H+ + Hexadecanoate (n-C16:0) | periplasm | 3.1.1.32 | - | -
Phospholipase A1 (phosphatidylethanolamine, n-C16:1) (periplasm) | H2O + Phosphatidylethanolamine (dihexadec-9enoyl, n-C16:1) -> 2-Acyl-sn-glycero-3-phosphoethanolamine (n-C16:1) + H+ + Hexadecenoate (n-C16:1) | periplasm | - | - | -
Phospholipase A1 (phosphatidylethanolamine, n-C18:0) (periplasm) | H2O + Phosphatidylethanolamine (dioctadecanoyl, n-C18:0) -> 2-Acyl-sn-glycero-3-phosphoethanolamine (n-C18:0) + H+ + Octadecanoate (n-C18:0) | periplasm | 3.1.1.32 | - | -
Phospholipase A1 (phosphatidylethanolamine, n-C18:1) (periplasm) | H2O + Phosphatidylethanolamine (dioctadec-11-enoyl, n-C18:1) -> 2-Acyl-sn-glycero-3-phosphoethanolamine (n-C18:1) + H+ + Octadecenoate (n-C18:1) | periplasm | - | - | -
Phospholipase A2 (phosphatidate, n-C12:0) (periplasm) | H2O + 1,2-didodecanoyl-sn-glycerol 3-phosphate -> 1-dodecanoyl-sn-glycerol 3-phosphate + Dodecanoate (n-C12:0) + H+ | periplasm | 3.1.1.4 | - | -
Lysophospholipase L1 (2-acylglycerophosphotidate, n-C12:0) (periplasm) | 1-dodecanoyl-sn-glycerol 3-phosphate + H2O -> Dodecanoate (n-C12:0) + Glycerol 3-phosphate + H+ | periplasm | 3.1.1.5 | - | -

Genes: k141_136_61, k141_35_55, k141_146_18, k141_99_51, k141_44_11, k141_46_47, k141_61_76, k141_163_18, k141_64_2, k141_71_5, k141_71_6, k141_54_59, k141_65_31, k141_12_48, k141_61_40, k141_99_41, k141_136_13, k141_52_80